One subsystem of AGORA2 Escherichia coli E1520, a genome-scale metabolic model of Escherichia coli E1520, version 2.01: 4 reactions and 2 genes.

1. Coniferyl aldehyde:NADP oxidoreductase
   Coniferaldehyde + H2O + NADP+ <=> Ferulate + 2 H+ + NADPH  (cytosol)
   Genes: WP_001299679.1 or ERCG_RS17640

2. Coniferyl aldehyde:NAD oxidoreductase
   Coniferaldehyde + H2O + NAD+ <=> Ferulate + 2 H+ + NADH  (cytosol)
   Genes: ERCG_RS17640 or WP_001299679.1

3. sinapoyl aldehyde:NADP oxidoreductase
   H2O + NADP+ + Sinapaldehyde <=> 2 H+ + NADPH + Sinapate  (cytosol)
   Genes: ERCG_RS17640 or WP_001299679.1

4. sinapoyl aldehyde:NAD oxidoreductase
   H2O + NAD+ + Sinapaldehyde <=> 2 H+ + NADH + Sinapate  (cytosol)
   Genes: ERCG_RS17640 or WP_001299679.1

Genes: WP_001299679.1, ERCG_RS17640

Subsystem: Phenylpropanoid biosynthesis